Pentose phosphate pathway in Parabacteroides johnsonii DSM 18315
Subsystem of . (ModelSEED/MicrobiomeNotebooks), a genome-scale metabolic model of Parabacteroides johnsonii DSM 18315. It holds 13 reactions and 15 genes.
The model file names no subsystems; reactions are grouped by the subsystem or pathway that their identifiers have in BiGG, VMH, KEGG or MetaCyc, so a group may be only a fragment of its pathway.

reaction | equation | compartment | EC | gene rule | PMID
rxn00772_c0: ATP:D-ribose 5-phosphotransferase | ATP + D-Ribose → ADP + H+ + ribose-5-phosphate | cytosol | 2.7.1.15 | HENFFC_04295 or HENFFC_14685 or HENFFC_19005 | -
rxn00777_c0: D-ribose-5-phosphate aldose-ketose-isomerase | ribose-5-phosphate ⇌ D-Ribulose5-phosphate | cytosol | 5.3.1.6 | HENFFC_01720 or HENFFC_04085 | -
rxn01116_c0: D-Ribulose-5-phosphate 3-epimerase | D-Ribulose5-phosphate ⇌ D-Xylulose5-phosphate | cytosol | 5.1.3.1 | HENFFC_03960 | -
rxn01200_c0: Sedoheptulose-7-phosphate:D-glyceraldehyde-3-phosphate glycolaldehyde transferase | Glyceraldehyde3-phosphate + Sedoheptulose7-phosphate ⇌ ribose-5-phosphate + D-Xylulose5-phosphate | cytosol | 2.2.1.1 | HENFFC_04090 | -
rxn00770_c0: ATP:D-ribose-5-phosphate diphosphotransferase | ATP + ribose-5-phosphate ⇌ AMP + H+ + PRPP | cytosol | 2.7.6.1 | HENFFC_19650 | -
rxn01123_c0: ATP:2-dehydro-3-deoxy-D-gluconate 6-phosphotransferase | ATP + 2-keto-3-deoxygluconate → ADP + H+ + 2-Keto-3-deoxy-6-phosphogluconate | cytosol | 2.7.1.178, 2.7.1.45 | HENFFC_15220 | -
rxn03884_c0: 2-dehydro-3-deoxy-D-gluconate-6-phosphate D-glyceraldehyde-3-phosphate-lyase | 2-Keto-3-deoxy-6-phosphogluconate → Pyruvate + Glyceraldehyde3-phosphate | cytosol | 4.1.2.-, 4.1.2.14 | HENFFC_15225 | -
rxn15750_c0: 2-dehydro-3-deoxy-D-gluconate D-glyceraldehyde-lyase (pyruvate-forming) | 2-keto-3-deoxygluconate ⇌ Pyruvate + D-Glyceraldehyde | cytosol | 4.1.2.-, 4.1.2.51 | HENFFC_15225 | -
rxn00784_c0: 2-deoxy-D-ribose-5-phosphate acetaldehyde-lyase (D-glyceraldehyde-3-phosphate-forming) | deoxyribose-5-phosphate ⇌ Acetaldehyde + Glyceraldehyde3-phosphate | cytosol | 4.1.2.4 | HENFFC_15915 | -
rxn01476_c0: 6-Phospho-D-glucono-1,5-lactone lactonohydrolase | H2O + 6-phospho-D-glucono-1-5-lactone → H+ + 6-Phospho-D-gluconate | cytosol | 3.1.1.31 | HENFFC_04350 or HENFFC_04350 or HENFFC_12250 | -
rxn01115_c0: 6-Phospho-D-gluconate:NADP+ 2-oxidoreductase (decarboxylating) | NADP + 6-Phospho-D-gluconate → NADPH + CO2 + D-Ribulose5-phosphate | cytosol | 1.1.1.351, 1.1.1.44 | HENFFC_04335 | -
rxn01987_c0: Deoxyribokinase | ADP + H+ + deoxyribose-5-phosphate ⇌ ATP + Thyminose | cytosol | 2.7.1.15 | HENFFC_04295 or HENFFC_14685 or HENFFC_19005 | -
rxn01107_c0: D-Glucono-1,5-lactone lactonohydrolase | H2O + Gluconolactone → H+ + GLCN | cytosol | 3.1.1.17 | HENFFC_15520 | -

Genes: HENFFC_15225, HENFFC_01720, HENFFC_04085, HENFFC_04295, HENFFC_14685, HENFFC_19005, HENFFC_15220, HENFFC_03960, HENFFC_04350, HENFFC_12250, HENFFC_15915, HENFFC_19650, HENFFC_04335, HENFFC_04090, HENFFC_15520